# Metabolic pathways - Paenibacillus sabinae (part 5 of 7)
KEGG pathway psab01100
Organism: Paenibacillus sabinae (Prokaryotes > Bacteria > Bacilli > Paenibacillus)
The steps and any description are KEGG's general ones. This genome's genes are matched to them by orthology.

[Further reactions]
* (Gal)1 (GlcNAc)2 (S)2 <=> (Gal)1 (GlcNAc)1 (S)1. G13073 + H2O <=> G01391 + N-Acetyl-D-glucosamine 6-sulfate (R07810, EC 3.2.1.52). Catalysed by hexosaminidase: PSAB_00910.
* 7,8-Dihydroneopterin 3'-triphosphate <=> 6-Pyruvoyltetrahydropterin. 7,8-Dihydroneopterin 3'-triphosphate <=> 6-Pyruvoyltetrahydropterin + Triphosphate (R04286, EC 4.2.3.12). Catalysed by 6-pyruvoyltetrahydropterin/6-carboxytetrahydropterin synthase: PSAB_13390.
* Ammonia <=> L-Glutamine. ATP + L-Glutamate + Ammonia <=> ADP + Orthophosphate + L-Glutamine (R00253, EC 6.3.1.2). Catalysed by glutamine synthetase: PSAB_08210, PSAB_14080.
* 3-Oxopropanoate <=> Acetyl-CoA. 3-Oxopropanoate + CoA + NAD+ <=> Acetyl-CoA + CO2 + NADH + H+ (R00705, EC 1.2.1.18, 1.2.1.27). Catalysed by malonate-semialdehyde dehydrogenase (acetylating) / methylmalonate-semialdehyde dehydrogenase: PSAB_23055.
* 3-Oxopropanoate <=> Acetyl-CoA. 3-Oxopropanoate + CoA + NADP+ <=> Acetyl-CoA + CO2 + NADPH + H+ (R00706, EC 1.2.1.18). Catalysed by malonate-semialdehyde dehydrogenase (acetylating) / methylmalonate-semialdehyde dehydrogenase: PSAB_23055.
* O-Phospho-L-homoserine <=> L-Threonine. O-Phospho-L-homoserine + H2O <=> L-Threonine + Orthophosphate (R01466, EC 4.2.3.1). Catalysed by threonine synthase: PSAB_04395.
* Reduced FMN <=> FMN. Reduced FMN + NAD+ <=> FMN + NADH + H+ (R05705, EC 1.5.1.39). Catalysed by FMN reductase [NAD(P)H]: PSAB_09310.
* L-Xylulose 5-phosphate <=> L-Ribulose 5-phosphate. L-Ribulose 5-phosphate <=> L-Xylulose 5-phosphate (R03244, EC 5.1.3.22). Catalysed by L-ribulose-5-phosphate 3-epimerase: PSAB_07720.
* L-Serine <=> Pyruvate. L-Serine <=> Pyruvate + Ammonia (R00220, EC 4.3.1.17, 4.3.1.19). Catalysed by L-serine dehydratase: PSAB_01775, PSAB_01780; threonine dehydratase: PSAB_03125.
* 3-Aminopropanal <=> beta-Alanine. 3-Aminopropanal + NAD+ + H2O <=> beta-Alanine + NADH + H+ (R00904, EC 1.2.1.3). Catalysed by aldehyde dehydrogenase (NAD+): PSAB_12595.
* Decaprenol phosphate + UDP-N-acetyl-D-glucosamine <=> GlcNAc-pyrophosphoryldecaprenol. UDP-N-acetyl-D-glucosamine + Decaprenol phosphate <=> UMP + GlcNAc-pyrophosphoryldecaprenol (R12075, EC 2.7.8.35). Catalysed by UDP-GlcNAc:undecaprenyl-phosphate/decaprenyl-phosphate GlcNAc-1-phosphate transferase: PSAB_22405.
* S-Adenosyl-L-homocysteine <=> L-Homocysteine. S-Adenosyl-L-homocysteine + H2O <=> Adenosine + L-Homocysteine (R00192, EC 3.13.2.1). Catalysed by adenosylhomocysteinase: PSAB_17445.
* 1D-myo-Inositol 3-phosphate <=> myo-Inositol. 1D-myo-Inositol 3-phosphate + H2O <=> myo-Inositol + Orthophosphate (R01187, EC 3.1.3.25). Catalysed by myo-inositol-1(or 4)-monophosphatase: PSAB_02870.
* N4-Acetylaminobutanal <=> 4-Acetamidobutanoate. N4-Acetylaminobutanal + NAD+ + H2O <=> 4-Acetamidobutanoate + NADH + H+ (R05050, EC 1.2.1.3). Catalysed by aldehyde dehydrogenase (NAD+): PSAB_12595.
* 1-Acyl-sn-glycerol 3-phosphate <=> Phosphatidate. Phosphatidate + CoA <=> 1-Acyl-sn-glycerol 3-phosphate + Acyl-CoA (R02241, EC 2.3.1.51). Catalysed by 1-acyl-sn-glycerol-3-phosphate acyltransferase: PSAB_15985.
* 2,5-Dioxopentanoate <=> 2-Oxoglutarate. 2,5-Dioxopentanoate + NADP+ + H2O <=> 2-Oxoglutarate + NADPH + H+ (R00264, EC 1.2.1.3). Catalysed by aldehyde dehydrogenase (NAD+): PSAB_12595.
* (S)-1-Pyrroline-5-carboxylate <=> L-Proline. L-Proline + NAD+ <=> (S)-1-Pyrroline-5-carboxylate + NADH + H+ (R01248, EC 1.5.1.2). Catalysed by pyrroline-5-carboxylate reductase: PSAB_05105, PSAB_15640.
* 1,6-Anhydro-N-acetyl-beta-muramate <=> N-Acetylmuramic acid 6-phosphate. ATP + 1,6-Anhydro-N-acetyl-beta-muramate + H2O <=> ADP + N-Acetylmuramic acid 6-phosphate (R12755, EC 2.7.1.170). Catalysed by anhydro-N-acetylmuramic acid kinase: anmK (PSAB_07700).
* alpha-D-Glucose 6-phosphate <=> D-Glucose 1-phosphate. D-Glucose 1-phosphate <=> alpha-D-Glucose 6-phosphate (R00959, EC 5.4.2.2). Catalysed by phosphoglucomutase: PSAB_22425.
* Phthalate <=> cis-4,5-Dihydroxycyclohexa-1(6),2-diene-1,2-dicarboxylate. Phthalate + Oxygen + NADH + H+ <=> cis-4,5-Dihydroxycyclohexa-1(6),2-diene-1,2-dicarboxylate + NAD+ (R03630, EC 1.14.12.7). Catalysed by phthalate 4,5-dioxygenase: PSAB_03650.
* L-Ornithine <=> D-Ornithine (R00672, EC 5.1.1.10). Catalysed by amino-acid racemase: PSAB_23660.
* Dihydrolipoylprotein <=> Enzyme N6-(dihydrolipoyl)lysine. Dihydrolipoylprotein + Lipoyl-carrier protein E2 <=> Glycine cleavage system H + Enzyme N6-(dihydrolipoyl)lysine (R12432, EC 2.3.1.204). Catalysed by lipoyl-[GcvH]:protein N-lipoyltransferase: PSAB_02365.
* L-Arogenate <=> L-Phenylalanine. L-Arogenate <=> L-Phenylalanine + H2O + CO2 (R00691, EC 4.2.1.51). Catalysed by prephenate dehydratase: PSAB_18235.
* UDP-N-acetyl-alpha-D-glucosamine <=> UDP-N-acetyl-D-mannosamine (R00420, EC 5.1.3.14). Catalysed by UDP-N-acetylglucosamine 2-epimerase (non-hydrolysing): PSAB_18895, PSAB_22530.
* D-Ribose 5-phosphate <=> 5-Phospho-alpha-D-ribose 1-diphosphate. ATP + D-Ribose 5-phosphate <=> AMP + 5-Phospho-alpha-D-ribose 1-diphosphate (R01049, EC 2.7.6.1). Catalysed by ribose-phosphate pyrophosphokinase: PSAB_00175, PSAB_00710.
* D-Ribose 5-phosphate + D-Glyceraldehyde 3-phosphate + L-Glutamine <=> Pyridoxal phosphate. D-Ribose 5-phosphate + D-Glyceraldehyde 3-phosphate + L-Glutamine <=> Pyridoxal phosphate + L-Glutamate + 3 H2O + Orthophosphate (R10089, EC 4.3.3.6). Catalysed by pyridoxal 5'-phosphate synthase pdxS subunit: PSAB_00375; pyridoxal 5'-phosphate synthase pdxT subunit: PSAB_00380.
* 2-Oxoadipate <=> Glutaryl-CoA. 2-Oxoadipate + CoA + NAD+ <=> Glutaryl-CoA + CO2 + NADH + H+ (R01933, EC 1.2.1.-). Catalysed by dihydrolipoyl dehydrogenase: PSAB_13935, PSAB_16495, PSAB_19910.
* Malonyl-[acyl-carrier protein] + Hexadecanoyl-[acp] <=> 3-Oxostearoyl-[acp]. Hexadecanoyl-[acp] + Malonyl-[acyl-carrier protein] <=> 3-Oxostearoyl-[acp] + Acyl-carrier protein + CO2 (R07762, EC 2.3.1.179). Catalysed by 3-oxoacyl-[acyl-carrier-protein] synthase II: PSAB_11915, PSAB_19000.
* 3-Oxostearoyl-[acp] <=> (3R)-3-Hydroxyoctadecanoyl-[acyl-carrier protein]. 3-Oxostearoyl-[acp] + NADPH + H+ <=> (3R)-3-Hydroxyoctadecanoyl-[acyl-carrier protein] + NADP+ (R07763, EC 1.1.1.100). Catalysed by 3-oxoacyl-[acyl-carrier protein] reductase: PSAB_05565, PSAB_07150, PSAB_07300, PSAB_09095, PSAB_10135, PSAB_11905, PSAB_14445, PSAB_17955, PSAB_21175, PSAB_23140, PSAB_23800.
* (3R)-3-Hydroxyoctadecanoyl-[acyl-carrier protein] <=> (2E)-Octadecenoyl-[acp]. (3R)-3-Hydroxyoctadecanoyl-[acyl-carrier protein] <=> (2E)-Octadecenoyl-[acp] + H2O (R07764, EC 2.3.1.-, 4.2.1.-). Catalysed by 3-hydroxyacyl-[acyl-carrier-protein] dehydratase: PSAB_22430.
* (2E)-Octadecenoyl-[acp] <=> Octadecanoyl-[acyl-carrier protein]. (2E)-Octadecenoyl-[acp] + NADH + H+ <=> Octadecanoyl-[acyl-carrier protein] + NAD+ (R07765, EC 1.3.1.9). Catalysed by enoyl-[acyl-carrier protein] reductase I: PSAB_02865.
* Octanoic acid <=> [Lipoyl-carrier protein E2]-N6-octanoyl-L-lysine. ATP + Octanoic acid + Lipoyl-carrier protein E2 <=> [Lipoyl-carrier protein E2]-N6-octanoyl-L-lysine + AMP + Diphosphate (R12429, EC 6.3.1.20). Catalysed by lipoate---protein ligase: PSAB_06380.
* Retinol <=> Retinal. Retinol + NAD+ <=> Retinal + NADH + H+ (R02124, EC 1.1.1.1). Catalysed by S-(hydroxymethyl)glutathione dehydrogenase / alcohol dehydrogenase: PSAB_05550.
* CoA <=> Acyl-carrier protein. CoA + Apo-[acyl-carrier protein] <=> Adenosine 3',5'-bisphosphate + Acyl-carrier protein (R01625, EC 2.7.8.7, 2.7.8.-). Catalysed by holo-[acyl-carrier protein] synthase: PSAB_02750; 4'-phosphopantetheinyl transferase: PSAB_07820.
* Acetoacetyl-CoA <=> (S)-3-Hydroxybutanoyl-CoA. (S)-3-Hydroxybutanoyl-CoA + NADP+ <=> Acetoacetyl-CoA + NADPH + H+ (R01976, EC 1.1.1.157). Catalysed by 3-hydroxybutyryl-CoA dehydrogenase: PSAB_03585, PSAB_15660.
* Propanoyl-CoA <=> Propanoyl phosphate. Propanoyl-CoA + Orthophosphate <=> Propanoyl phosphate + CoA (R00921, EC 2.3.1.8). Catalysed by putative phosphotransacetylase: PSAB_14370.
* Propanoyl-CoA <=> Enzyme N6-(S-propyldihydrolipoyl)lysine. Propanoyl-CoA + Enzyme N6-(dihydrolipoyl)lysine <=> CoA + Enzyme N6-(S-propyldihydrolipoyl)lysine (R10998, EC 2.3.1.168). Catalysed by 2-oxoisovalerate dehydrogenase E2 component (dihydrolipoyl transacylase): PSAB_16475.
* Fumarate <=> L-Aspartate. L-Aspartate <=> Fumarate + Ammonia (R00490, EC 4.3.1.1). Catalysed by aspartate ammonia-lyase: aspA (PSAB_11955).
* L-Glutamate <=> L-Glutamine. L-Glutamine + H2O <=> L-Glutamate + Ammonia (R00256, EC 3.5.1.2, 6.3.5.5). Catalysed by carbamoyl-phosphate synthase large subunit: PSAB_17260; carbamoyl-phosphate synthase small subunit: PSAB_17265; phosphoribosylformylglycinamidine synthase subunit PurQ / glutaminase: PSAB_03080.
* 2-Oxoglutaramate <=> 2-Oxoglutarate. 2-Oxoglutaramate + H2O <=> 2-Oxoglutarate + Ammonia (R00269, EC 3.5.1.3). Catalysed by omega-amidase: PSAB_02395.
* L-Glutamate <=> D-Glutamate (R00260, EC 5.1.1.3). Catalysed by glutamate racemase: PSAB_09565, PSAB_11380.
* 2-Oxoglutarate <=> L-Glutamate. 2 L-Glutamate + NADP+ <=> L-Glutamine + 2-Oxoglutarate + NADPH + H+ (R00114, EC 1.4.1.13). Catalysed by glutamate synthase (NADPH) large chain: PSAB_04930; glutamate synthase (NADPH) small chain: PSAB_01395, PSAB_13920.
* 2-Oxoglutarate <=> L-Glutamate. L-Glutamate + NAD+ + H2O <=> 2-Oxoglutarate + Ammonia + NADH + H+ (R00243, EC 1.4.1.2). Catalysed by glutamate dehydrogenase: PSAB_12720.
* Glyoxylate <=> Glycolate. Glycolate + NADP+ <=> Glyoxylate + NADPH + H+ (R00465, EC 1.1.1.79). Catalysed by glyoxylate/hydroxypyruvate/2-ketogluconate reductase: PSAB_03570, PSAB_07410.
* (4R)-4-Hydroxy-2-oxoglutarate <=> L-erythro-4-Hydroxyglutamate. L-erythro-4-Hydroxyglutamate + 2-Oxoglutarate <=> (4R)-4-Hydroxy-2-oxoglutarate + L-Glutamate (R05052, EC 2.6.1.1). Catalysed by aspartate aminotransferase: PSAB_21165.
* Pyridoxine <=> Pyridoxine phosphate. ATP + Pyridoxine <=> ADP + Pyridoxine phosphate (R01909, EC 2.7.1.35). Catalysed by pyridoxine kinase: PSAB_13160.
* Glycine <=> L-Threonine. L-Threonine <=> Glycine + Acetaldehyde (R00751, EC 4.1.2.48). Catalysed by threonine aldolase: PSAB_21345.
* Ammonia <=> Hydroxylamine. Ammonia + NAD+ + H2O <=> Hydroxylamine + NADH + H+ (R00143, EC 1.7.99.1). Catalysed by hydroxylamine reductase: PSAB_23225.
* Acetate <=> Acetyl adenylate. ATP + Acetate <=> Diphosphate + Acetyl adenylate (R00316, EC 6.2.1.1). Catalysed by acetyl-CoA synthetase: PSAB_04115, PSAB_10925.
* Acetyl adenylate <=> Acetyl-CoA. Acetyl adenylate + CoA <=> AMP + Acetyl-CoA (R00236, EC 6.2.1.1). Catalysed by acetyl-CoA synthetase: PSAB_04115, PSAB_10925.
* Acetaldehyde <=> Acetate. Acetaldehyde + NAD+ + H2O <=> Acetate + NADH + H+ (R00710, EC 1.2.1.3). Catalysed by aldehyde dehydrogenase (NAD+): PSAB_12595.
* alpha-D-Ribose 1,2-cyclic phosphate 5-phosphate <=> D-Ribose 1,5-bisphosphate. alpha-D-Ribose 1,2-cyclic phosphate 5-phosphate + H2O <=> D-Ribose 1,5-bisphosphate (R10205, EC 3.1.4.55). Catalysed by phosphoribosyl 1,2-cyclic phosphate phosphodiesterase: PSAB_00625, PSAB_06255.
* Pyruvate <=> Acetyl-CoA. Acetyl-CoA + Formate <=> CoA + Pyruvate (R00212, EC 2.3.1.54). Catalysed by formate C-acetyltransferase: PSAB_16825.
* Pyruvate <=> (S)-Lactate. (S)-Lactate + NAD+ <=> Pyruvate + NADH + H+ (R00703, EC 1.1.1.27). Catalysed by L-lactate dehydrogenase: ldh (PSAB_01665).
* Pyruvate <=> L-Cysteine. L-Cysteine + H2O <=> Hydrogen sulfide + Pyruvate + Ammonia (R00782, EC 4.4.1.13). Catalysed by cysteine-S-conjugate beta-lyase: PSAB_09650, PSAB_09955.
* L-Cystine <=> Thiocysteine. L-Cystine + H2O <=> Pyruvate + Ammonia + Thiocysteine (R02408, EC 4.4.1.13). Catalysed by cysteine-S-conjugate beta-lyase: PSAB_09650, PSAB_09955.
* L-Cysteate <=> 3-Sulfopyruvate. L-Cysteate + 2-Oxoglutarate <=> 3-Sulfopyruvate + L-Glutamate (R02433, EC 2.6.1.1). Catalysed by aspartate aminotransferase: PSAB_21165.
* L-Cysteate <=> Pyruvate. L-Cysteate + H2O <=> Pyruvate + HSO3- + Ammonia (R07634, EC 4.4.1.25). Catalysed by L-cysteate sulfo-lyase: PSAB_12415.
* D-Alanine <=> D-Alanyl-D-alanine. ATP + 2 D-Alanine <=> ADP + Orthophosphate + D-Alanyl-D-alanine (R01150, EC 6.3.2.4). Catalysed by D-alanine-D-alanine ligase: PSAB_02850, ddl (PSAB_06390).
* Pyruvate <=> Mercaptopyruvate. Mercaptopyruvate + Thioredoxin <=> Hydrogen sulfide + Pyruvate + Thioredoxin disulfide (R03105, EC 2.8.1.2). Catalysed by thiosulfate/3-mercaptopyruvate sulfurtransferase: PSAB_11760.
* L-Cysteine <=> D-Cysteine (R00903, EC 5.1.1.10). Catalysed by amino-acid racemase: PSAB_23660.
* 3-Sulfinylpyruvate <=> 3-Sulfino-L-alanine. 3-Sulfino-L-alanine + 2-Oxoglutarate <=> 3-Sulfinylpyruvate + L-Glutamate (R02619, EC 2.6.1.1). Catalysed by aspartate aminotransferase: PSAB_21165.
* L-Cysteine + [Enzyme]-cysteine <=> [Enzyme]-S-sulfanylcysteine. [Enzyme]-cysteine + L-Cysteine <=> [Enzyme]-S-sulfanylcysteine + L-Alanine (R07460, EC 2.8.1.7). Catalysed by cysteine desulfurase: PSAB_17555, PSAB_18050.
* Taurine <=> Sulfoacetaldehyde. Taurine + Pyruvate <=> Sulfoacetaldehyde + L-Alanine (R05652, EC 2.6.1.77). Catalysed by taurine-pyruvate aminotransferase: PSAB_23050.
* Pyruvate <=> (R)-Lactate. (R)-Lactate + 2 NAD+ + 2 Reduced ferredoxin <=> Pyruvate + 2 NADH + 2 Oxidized ferredoxin (R13049, EC 1.1.1.436). Catalysed by lactate dehydrogenase (NAD+,ferredoxin) subunit LctD: PSAB_09495.
* Pyruvate <=> (S)-Lactate. (S)-Lactate + 2 NAD+ + 2 Reduced ferredoxin <=> Pyruvate + 2 NADH + 2 Oxidized ferredoxin (R13050, EC 1.1.1.436). Catalysed by lactate dehydrogenase (NAD+,ferredoxin) subunit LctD: PSAB_09495.
* Mercaptopyruvate <=> L-Cysteine. L-Cysteine + 2-Oxoglutarate <=> Mercaptopyruvate + Glutamate (R00896, EC 2.6.1.1). Catalysed by aspartate aminotransferase: PSAB_21165.
* Methylglyoxal <=> Hydroxyacetone. Methylglyoxal + NADPH + H+ <=> Hydroxyacetone + NADP+ (R02528, EC 1.1.1.-). Catalysed by NADP-dependent alcohol dehydrogenase: PSAB_05495.
* Phosphoenolpyruvate <=> Pyruvate. Nucleoside triphosphate + Pyruvate <=> NDP + Phosphoenolpyruvate (R02320, EC 2.7.1.40). Catalysed by pyruvate kinase: PSAB_08585, PSAB_16240.
* Oxaloacetate <=> L-Aspartate. L-Aspartate + H2O + Oxygen <=> Oxaloacetate + Ammonia + Hydrogen peroxide (R00357, EC 1.4.3.16). Catalysed by L-aspartate oxidase: PSAB_00285.
* L-Threonine O-3-phosphate <=> D-1-Aminopropan-2-ol O-phosphate. L-Threonine O-3-phosphate <=> D-1-Aminopropan-2-ol O-phosphate + CO2 (R06530, EC 4.1.1.81). Catalysed by threonine-phosphate decarboxylase: PSAB_08955.
* Glyoxylate <=> Glycolate. Glycolate + NAD+ <=> Glyoxylate + NADH + H+ (R00717, EC 1.1.1.26). Catalysed by glyoxylate reductase: PSAB_10295.
* 2-Oxoglutarate <=> Succinyl-CoA. 2-Oxoglutarate + CoA + NAD+ <=> Succinyl-CoA + CO2 + NADH + H+ (R08549, EC 1.2.1.105). Catalysed by 2-oxoglutarate dehydrogenase E1 component: PSAB_01510; dihydrolipoyl dehydrogenase: PSAB_13935, PSAB_16495, PSAB_19910.
* D-Glutamate <=> D-Glutamine. D-Glutamine + H2O <=> D-Glutamate + Ammonia (R01579, EC 3.5.1.2). Catalysed by phosphoribosylformylglycinamidine synthase subunit PurQ / glutaminase: PSAB_03080.
* L-Glutamine <=> D-Glutamine (R00579, EC 5.1.1.10). Catalysed by amino-acid racemase: PSAB_23660.
* 5'-Methylthioadenosine <=> 5'-S-Methyl-5'-thioinosine. 5'-Methylthioadenosine + H2O <=> 5'-S-Methyl-5'-thioinosine + Ammonia (R09660, EC 3.5.4.31). Catalysed by 5-methylthioadenosine/S-adenosylhomocysteine deaminase: PSAB_08660, PSAB_13060, PSAB_15685, PSAB_19015.
* (S)-3-Hydroxyisobutyrate <=> (S)-Methylmalonate semialdehyde. (S)-3-Hydroxyisobutyrate + NAD+ <=> (S)-Methylmalonate semialdehyde + NADH + H+ (R05066, EC 1.1.1.31). Catalysed by 3-hydroxyisobutyrate dehydrogenase: PSAB_19020.
* (S)-Methylmalonate semialdehyde <=> Propanoyl-CoA. (S)-Methylmalonate semialdehyde + CoA + NAD+ <=> Propanoyl-CoA + CO2 + NADH + H+ (R00935, EC 1.2.1.27). Catalysed by malonate-semialdehyde dehydrogenase (acetylating) / methylmalonate-semialdehyde dehydrogenase: PSAB_23055.
* (S)-Methylmalonate semialdehyde <=> Methylmalonate. (S)-Methylmalonate semialdehyde + NAD+ + H2O <=> Methylmalonate + NADH + H+ (R03869, EC 1.2.1.3). Catalysed by aldehyde dehydrogenase (NAD+): PSAB_12595.
* 2-Methylpropanoyl-CoA <=> [Dihydrolipoyllysine-residue (2-methylpropanoyl)transferase] S-(2-methylpropanoyl)dihydrolipoyllysine. 2-Methylpropanoyl-CoA + Enzyme N6-(dihydrolipoyl)lysine <=> CoA + [Dihydrolipoyllysine-residue (2-methylpropanoyl)transferase] S-(2-methylpropanoyl)dihydrolipoyllysine (R02662, EC 2.3.1.168). Catalysed by 2-oxoisovalerate dehydrogenase E2 component (dihydrolipoyl transacylase): PSAB_16475.
* 2-Phenylacetamide <=> Phenylacetic acid. 2-Phenylacetamide + H2O <=> Phenylacetic acid + Ammonia (R02540, EC 3.5.1.4). Catalysed by amidase: PSAB_03695, PSAB_04475, PSAB_06745.
* Mandelonitrile <=> Prunasin. Prunasin + H2O <=> Mandelonitrile + D-Glucose (R02558, EC 3.2.1.21). Catalysed by beta-glucosidase: PSAB_15045; beta-glucosidase: PSAB_07910.
* Prunasin <=> Amygdalin. Prunasin + D-Glucose <=> Amygdalin + H2O (R02985, EC 3.2.1.21). Catalysed by beta-glucosidase: PSAB_15045; beta-glucosidase: PSAB_07910.
* Quercetin <=> Isoquercitrin. Isoquercitrin + H2O <=> Quercetin + beta-D-Glucose (R13065, EC 3.2.1.21). Catalysed by beta-glucosidase: PSAB_15045; beta-glucosidase: PSAB_07910.
* Itaconate <=> Itaconyl-CoA. ATP + Itaconate + CoA <=> ADP + Orthophosphate + Itaconyl-CoA (R02404, EC 6.2.1.5). Catalysed by succinyl-CoA synthetase alpha subunit: PSAB_14860; succinyl-CoA synthetase beta subunit: sucC.
* Glycerone phosphate <=> Methylglyoxal. Glycerone phosphate <=> Methylglyoxal + Orthophosphate (R01016, EC 4.2.3.3). Catalysed by methylglyoxal synthase: PSAB_15740.
* GTP <=> Guanosine 3'-diphosphate 5'-triphosphate. ATP + GTP <=> AMP + Guanosine 3'-diphosphate 5'-triphosphate (R00429, EC 2.7.6.5). Catalysed by GTP diphosphokinase / guanosine-3',5'-bis(diphosphate) 3'-diphosphatase: PSAB_18125; GTP pyrophosphokinase: PSAB_02025, PSAB_09840.
* Guanosine 3'-diphosphate 5'-triphosphate <=> Guanosine 3',5'-bis(diphosphate). Guanosine 3'-diphosphate 5'-triphosphate + H2O <=> Guanosine 3',5'-bis(diphosphate) + Orthophosphate (R03409, EC 3.6.1.11, 3.6.1.40). Catalysed by exopolyphosphatase / guanosine-5'-triphosphate,3'-diphosphate pyrophosphatase: PSAB_13825.
* Guanosine 3',5'-bis(diphosphate) <=> GDP. Guanosine 3',5'-bis(diphosphate) + H2O <=> GDP + Diphosphate (R00336, EC 3.1.7.2). Catalysed by GTP diphosphokinase / guanosine-3',5'-bis(diphosphate) 3'-diphosphatase: PSAB_18125.
* GDP <=> GTP. GTP + Pyruvate <=> GDP + Phosphoenolpyruvate (R00430, EC 2.7.1.40). Catalysed by pyruvate kinase: PSAB_08585, PSAB_16240.
* GTP <=> 3',5'-Cyclic GMP. GTP <=> 3',5'-Cyclic GMP + Diphosphate (R00434, EC 4.6.1.1). Catalysed by adenylate cyclase: PSAB_04390.
* Guanine <=> GMP. GMP + Diphosphate <=> Guanine + 5-Phospho-alpha-D-ribose 1-diphosphate (R01229, EC 2.4.2.22, 2.4.2.8). Catalysed by hypoxanthine phosphoribosyltransferase: PSAB_00270; xanthine phosphoribosyltransferase: PSAB_02045, PSAB_09900, PSAB_23385.
* Xanthine <=> Xanthosine 5'-phosphate. Xanthosine 5'-phosphate + Diphosphate <=> Xanthine + 5-Phospho-alpha-D-ribose 1-diphosphate (R02142, EC 2.4.2.22, 2.4.2.8). Catalysed by hypoxanthine phosphoribosyltransferase: PSAB_00270; xanthine phosphoribosyltransferase: PSAB_02045, PSAB_09900, PSAB_23385.
* Xanthosine 5'-phosphate <=> Xanthosine. Xanthosine 5'-phosphate + H2O <=> Xanthosine + Orthophosphate (R02719, EC 3.1.3.5). Catalysed by 5'-nucleotidase: PSAB_08425; 2',3'-cyclic-nucleotide 2'-phosphodiesterase / 3'-nucleotidase / 5'-nucleotidase: PSAB_07640.
* Xanthosine <=> Xanthine. Xanthosine + Orthophosphate <=> Xanthine + alpha-D-Ribose 1-phosphate (R02297, EC 2.4.2.1). Catalysed by purine-nucleoside phosphorylase: PSAB_16410, PSAB_16415; purine/pyrimidine-nucleoside phosphorylase: PSAB_06200.
* dGTP <=> dGMP. dGTP + H2O <=> dGMP + Diphosphate (R01855, EC 3.6.1.-). Catalysed by XTP/dITP diphosphohydrolase: PSAB_18690.
* dGTP <=> Deoxyguanosine. dGTP + H2O <=> Deoxyguanosine + Triphosphate (R01856, EC 3.1.5.1). Catalysed by dGTPase: PSAB_04885.
* Deoxyguanosine <=> dGMP. dGMP + H2O <=> Deoxyguanosine + Orthophosphate (R01968, EC 3.1.3.5). Catalysed by 5'-nucleotidase: PSAB_08425; 2',3'-cyclic-nucleotide 2'-phosphodiesterase / 3'-nucleotidase / 5'-nucleotidase: PSAB_07640.
* Deoxyguanosine <=> Guanine. Deoxyguanosine + Orthophosphate <=> Guanine + 2-Deoxy-D-ribose 1-phosphate (R01969, EC 2.4.2.1). Catalysed by purine-nucleoside phosphorylase: PSAB_16410, PSAB_16415.
* GTP <=> dGTP. GTP + Formate <=> dGTP + CO2 + H2O (R11633, EC 1.1.98.6). Catalysed by ribonucleoside-triphosphate reductase (formate): PSAB_01860.
* Tetrahydrofolate <=> 10-Formyltetrahydrofolate. 10-Formyltetrahydrofolate + H2O <=> Formate + Tetrahydrofolate (R00944, EC 3.5.1.10). Catalysed by formyltetrahydrofolate deformylase: PSAB_05870.
* Folinic acid <=> 5,10-Methenyltetrahydrofolate. ATP + Folinic acid + H+ <=> ADP + Orthophosphate + 5,10-Methenyltetrahydrofolate (R02301, EC 6.3.3.2). Catalysed by 5-formyltetrahydrofolate cyclo-ligase: PSAB_05035.
* Tetrahydrofolate <=> 10-Formyltetrahydrofolate. L-Methionyl-tRNA + 10-Formyltetrahydrofolate <=> Tetrahydrofolate + N-Formylmethionyl-tRNA (R03940, EC 2.1.2.9). Catalysed by methionyl-tRNA formyltransferase: PSAB_11120.
* Tetrahydrofolate <=> 5,10-Methenyltetrahydrofolate. 5'-Phosphoribosylglycinamide + 5,10-Methenyltetrahydrofolate + H2O <=> 5'-Phosphoribosyl-N-formylglycinamide + Tetrahydrofolate (R04326, EC 2.1.2.2). Catalysed by phosphoribosylglycinamide formyltransferase 1: PSAB_03100.
* L-Methionine <=> Methanethiol. O-Acetyl-L-homoserine + Methanethiol <=> L-Methionine + Acetate (R00651, EC 2.5.1.49). Catalysed by O-acetylhomoserine (thiol)-lyase: PSAB_14295, PSAB_20945.
* Thiosulfate <=> Sulfite. Thiosulfate + Cyanide ion <=> Sulfite + Thiocyanate (R01931, EC 2.8.1.1). Catalysed by thiosulfate/3-mercaptopyruvate sulfurtransferase: PSAB_11760.
* Adenosine <=> Adenine. Adenosine + Orthophosphate <=> Adenine + alpha-D-Ribose 1-phosphate (R01561, EC 2.4.2.1). Catalysed by purine-nucleoside phosphorylase: PSAB_16410, PSAB_16415; purine-nucleoside/S-methyl-5'-thioadenosine phosphorylase / adenosine deaminase: PSAB_17345; purine/pyrimidine-nucleoside phosphorylase: PSAB_06200.
* AMP <=> Adenine. AMP + Diphosphate <=> Adenine + 5-Phospho-alpha-D-ribose 1-diphosphate (R00190, EC 2.4.2.7). Catalysed by adenine phosphoribosyltransferase: PSAB_18135.
* ATP <=> 3',5'-Cyclic AMP. ATP <=> 3',5'-Cyclic AMP + Diphosphate (R00089, EC 4.6.1.1). Catalysed by adenylate cyclase: PSAB_04390.
* dATP <=> dADP. dATP + Pyruvate <=> dADP + Phosphoenolpyruvate (R01138, EC 2.7.1.40). Catalysed by pyruvate kinase: PSAB_08585, PSAB_16240.
* dADP <=> dAMP. ATP + dAMP <=> ADP + dADP (R01547, EC 2.7.4.3). Catalysed by adenylate kinase: PSAB_21550.
* dAMP <=> Deoxyadenosine. dAMP + H2O <=> Deoxyadenosine + Orthophosphate (R02088, EC 3.1.3.5). Catalysed by 5'-nucleotidase: PSAB_08425; 2',3'-cyclic-nucleotide 2'-phosphodiesterase / 3'-nucleotidase / 5'-nucleotidase: PSAB_07640.
* Deoxyadenosine <=> Adenine. Deoxyadenosine + Orthophosphate <=> Adenine + 2-Deoxy-D-ribose 1-phosphate (R02557, EC 2.4.2.1). Catalysed by purine-nucleoside phosphorylase: PSAB_16410, PSAB_16415.
* dAMP <=> Deoxyadenosine. ATP + Deoxyadenosine <=> ADP + dAMP (R02089, EC 2.7.1.76). Catalysed by deoxyadenosine/deoxycytidine kinase: PSAB_09380.
* ATP <=> dATP. ATP + Formate <=> dATP + CO2 + H2O (R11634, EC 1.1.98.6). Catalysed by ribonucleoside-triphosphate reductase (formate): PSAB_01860.
* Methanesulfonic acid <=> Sulfite. Methanesulfonic acid + Reduced FMN + Oxygen <=> FMN + Sulfite + H2O + Formaldehyde (R10206, EC 1.14.14.34, 1.14.14.5). Catalysed by FMN reductase: PSAB_01815; alkanesulfonate monooxygenase: PSAB_10060.
* L-Methionine <=> Methanethiol. L-Methionine + H2O <=> Methanethiol + Ammonia + 2-Oxobutanoate (R00654, EC 4.4.1.11). Catalysed by methionine-gamma-lyase: PSAB_05075, PSAB_23605.
* L-Methionine <=> L-Methionine S-oxide. L-Methionine + Thioredoxin disulfide + H2O <=> L-Methionine S-oxide + Thioredoxin (R02025, EC 1.8.4.14). Catalysed by L-methionine (R)-S-oxide reductase: PSAB_02690.
* Cob(I)yrinate a,c diamide <=> Adenosyl cobyrinate a,c diamide. Cob(I)yrinate a,c diamide + ATP <=> Adenosyl cobyrinate a,c diamide + Triphosphate (R05220, EC 2.5.1.17). Catalysed by cob(I)alamin adenosyltransferase: PSAB_08090; cob(I)alamin adenosyltransferase: PSAB_08935.
* 1-(5'-Phosphoribosyl)-5-amino-4-imidazolecarboxamide <=> 5-Amino-4-imidazolecarboxyamide. 1-(5'-Phosphoribosyl)-5-amino-4-imidazolecarboxamide + Diphosphate <=> 5-Amino-4-imidazolecarboxyamide + 5-Phospho-alpha-D-ribose 1-diphosphate (R04378, EC 2.4.2.7). Catalysed by adenine phosphoribosyltransferase: PSAB_18135.
* Hypoxanthine <=> Adenine. Adenine + H2O <=> Hypoxanthine + Ammonia (R01244, EC 3.5.4.2). Catalysed by adenine deaminase: PSAB_06825.
* Hypoxanthine <=> Deoxyinosine. Deoxyinosine + Orthophosphate <=> Hypoxanthine + 2-Deoxy-D-ribose 1-phosphate (R02748, EC 2.4.2.1). Catalysed by purine-nucleoside phosphorylase: PSAB_16410, PSAB_16415.
* IMP <=> Hypoxanthine. IMP + Diphosphate <=> Hypoxanthine + 5-Phospho-alpha-D-ribose 1-diphosphate (R01132, EC 2.4.2.8). Catalysed by hypoxanthine phosphoribosyltransferase: PSAB_00270.
* Dimethylallyl diphosphate <=> tRNA containing 6-isopentenyladenosine. Dimethylallyl diphosphate + tRNA adenine <=> Diphosphate + tRNA containing 6-isopentenyladenosine (R01122, EC 2.5.1.75). Catalysed by tRNA dimethylallyltransferase: PSAB_14125.
* 3-Methyl-2-oxobutanoic acid <=> L-Valine. L-Valine + H2O + NAD+ <=> 3-Methyl-2-oxobutanoic acid + Ammonia + NADH + H+ (R01434, EC 1.4.1.9). Catalysed by leucine dehydrogenase: PSAB_04665, PSAB_13610.
* 3-Methyl-2-oxobutanoic acid <=> [Dihydrolipoyllysine-residue (2-methylpropanoyl)transferase] S-(2-methylpropanoyl)dihydrolipoyllysine. 3-Methyl-2-oxobutanoic acid + Enzyme N6-(lipoyl)lysine <=> [Dihydrolipoyllysine-residue (2-methylpropanoyl)transferase] S-(2-methylpropanoyl)dihydrolipoyllysine + CO2 (R01701, EC 1.2.4.4). Catalysed by 2-oxoisovalerate dehydrogenase E1 component subunit alpha: PSAB_16490; 2-oxoisovalerate dehydrogenase E1 component subunit beta: PSAB_16485.
* 2-Oxobutanoate <=> Propanoyl-CoA. 2 Oxidized ferredoxin + 2-Oxobutanoate + CoA <=> 2 Reduced ferredoxin + Propanoyl-CoA + CO2 + 2 H+ (R01199, EC 1.2.7.1). Catalysed by pyruvate ferredoxin oxidoreductase alpha subunit: PSAB_14305; pyruvate ferredoxin oxidoreductase gamma subunit: PSAB_14310.
* 2-Oxobutanoate <=> Propanoyl-CoA. 2-Oxobutanoate + CoA <=> Propanoyl-CoA + Formate (R06987, EC 2.3.1.54). Catalysed by formate C-acetyltransferase: PSAB_16825.
* 2-Oxobutanoate <=> 2-(alpha-Hydroxypropyl)thiamine diphosphate. 2-Oxobutanoate + Thiamin diphosphate <=> 2-(alpha-Hydroxypropyl)thiamine diphosphate + CO2 (R10996, EC 1.2.4.4). Catalysed by 2-oxoisovalerate dehydrogenase E1 component subunit alpha: PSAB_16490; 2-oxoisovalerate dehydrogenase E1 component subunit beta: PSAB_16485.
* 2-(alpha-Hydroxypropyl)thiamine diphosphate <=> Enzyme N6-(S-propyldihydrolipoyl)lysine. 2-(alpha-Hydroxypropyl)thiamine diphosphate + Enzyme N6-(lipoyl)lysine <=> Enzyme N6-(S-propyldihydrolipoyl)lysine + Thiamin diphosphate (R10997, EC 1.2.4.4). Catalysed by 2-oxoisovalerate dehydrogenase E1 component subunit alpha: PSAB_16490; 2-oxoisovalerate dehydrogenase E1 component subunit beta: PSAB_16485.
* (S)-3-Methyl-2-oxopentanoic acid <=> L-Isoleucine. L-Isoleucine + NAD+ + H2O <=> (S)-3-Methyl-2-oxopentanoic acid + Ammonia + NADH + H+ (R02196, EC 1.4.1.9). Catalysed by leucine dehydrogenase: PSAB_04665, PSAB_13610.
* (S)-3-Methyl-2-oxopentanoic acid <=> [Dihydrolipoyllysine-residue (2-methylpropanoyl)transferase] S-(2-methylbutanoyl)dihydrolipoyllysine. (S)-3-Methyl-2-oxopentanoic acid + Enzyme N6-(lipoyl)lysine <=> [Dihydrolipoyllysine-residue (2-methylpropanoyl)transferase] S-(2-methylbutanoyl)dihydrolipoyllysine + CO2 (R04225, EC 1.2.4.4). Catalysed by 2-oxoisovalerate dehydrogenase E1 component subunit alpha: PSAB_16490; 2-oxoisovalerate dehydrogenase E1 component subunit beta: PSAB_16485.
* (S)-2-Methylbutanoyl-CoA <=> [Dihydrolipoyllysine-residue (2-methylpropanoyl)transferase] S-(2-methylbutanoyl)dihydrolipoyllysine. (S)-2-Methylbutanoyl-CoA + Enzyme N6-(dihydrolipoyl)lysine <=> CoA + [Dihydrolipoyllysine-residue (2-methylpropanoyl)transferase] S-(2-methylbutanoyl)dihydrolipoyllysine (R03174, EC 2.3.1.168). Catalysed by 2-oxoisovalerate dehydrogenase E2 component (dihydrolipoyl transacylase): PSAB_16475.
* D-Fructose <=> D-Fructose 6-phosphate. ATP + D-Fructose <=> ADP + D-Fructose 6-phosphate (R00760, EC 2.7.1.4). Catalysed by fructokinase: PSAB_01895, PSAB_08110.
* D-Fructose 1-phosphate <=> Glycerone phosphate. D-Fructose 1-phosphate <=> Glycerone phosphate + D-Glyceraldehyde (R02568, EC 4.1.2.13). Catalysed by fructose-bisphosphate aldolase, class II: PSAB_00535.
* D-Fructose 1-phosphate <=> D-Fructose 1,6-bisphosphate. ATP + D-Fructose 1-phosphate <=> ADP + D-Fructose 1,6-bisphosphate (R13203, EC 2.7.1.56). Catalysed by 1-phosphofructokinase: PSAB_05675.
* D-Mannose <=> D-Mannose 6-phosphate. Protein N(pi)-phospho-L-histidine + D-Mannose <=> Protein histidine + D-Mannose 6-phosphate (R02630, EC 2.7.1.191). Catalysed by mannose PTS system EIIA component: PSAB_09255; mannose PTS system EIIAB component: PSAB_09260; mannose PTS system EIIC component: PSAB_02185, PSAB_09265; mannose PTS system EIID component: PSAB_02190, PSAB_09270.
* D-Fructose <=> D-Fructose 1-phosphate. Protein N(pi)-phospho-L-histidine + D-Fructose <=> Protein histidine + D-Fructose 1-phosphate (R03232, EC 2.7.1.202). Catalysed by fructose PTS system EIIBC or EIIC component: PSAB_05680, PSAB_15215.
* alpha-D-Glucose <=> beta-D-Glucose (R01602, EC 5.1.3.3). Catalysed by aldose 1-epimerase: PSAB_11230, PSAB_19835.
* beta-D-Glucose <=> beta-D-Glucose 6-phosphate. ATP + beta-D-Glucose <=> ADP + beta-D-Glucose 6-phosphate (R01600, EC 2.7.1.2). Catalysed by glucokinase: PSAB_00730.
* alpha-D-Glucose <=> Dextrin. Dextrin + H2O <=> D-Glucose + Dextrin (R01791, EC 3.2.1.10). Catalysed by oligo-1,6-glucosidase: PSAB_02200, PSAB_05300, PSAB_06370, PSAB_09035, PSAB_18055, PSAB_18720.
* alpha-D-Glucose 6-phosphate <=> alpha-D-Glucose. Protein N(pi)-phospho-L-histidine + D-Glucose <=> Protein histidine + alpha-D-Glucose 6-phosphate (R02738, EC 2.7.1.199). Catalysed by sugar PTS system EIIA component: PSAB_01900, PSAB_18800; glucose PTS system EIICBA or EIICB component: PSAB_07975, PSAB_10890.
* CTP <=> CMP. CTP + H2O <=> CMP + Diphosphate (R00515, EC 3.6.1.-). Catalysed by nucleoside triphosphate pyrophosphatase: PSAB_18325.
* CMP <=> Cytidine. CMP + H2O <=> Cytidine + Orthophosphate (R00511, EC 3.1.3.5). Catalysed by 5'-nucleotidase: PSAB_08425; 2',3'-cyclic-nucleotide 2'-phosphodiesterase / 3'-nucleotidase / 5'-nucleotidase: PSAB_07640.
